One subsystem of v4.1.2 (Halion1/dFBA-Y.lipo), a genome-scale metabolic model of Yarrowia lipolytica: 10 reactions and 11 genes.

1. 2-hexaprenyl-6-methoxyphenol monooxygenase, EC 1.14.13.-, 2.1.1.114, 2.1.1.201, 2.1.1.64, 2.7.-.-
   2-hexaprenyl-6-methoxyphenol + oxygen → 2-hexaprenyl-6-methoxy-1,4-benzoquinone + H2O  (mitochondrion)
   Genes: YALI0F27247g and YALI0B15664g and YALI0A09042g and YALI0F27313g and YALI0C18205g and YALI0B15884g and YALI0E15224g
   Evidence: PMID 15792955
   Note: Reaction included due to orthology and bidirectional BLAST with S. cerevisiae gene, added by getModelFromHomology, manual curated grRules

2. 2-hexaprenyl-6-methoxy-1,4-benzoquinone methyltransferase, EC 1.14.13.-, 2.1.1.114, 2.1.1.201, 2.1.1.64, 2.7.-.-
   2-hexaprenyl-6-methoxy-1,4-benzoquinone + S-adenosyl-L-methionine → 2-hexaprenyl-6-methoxy-3-methyl-1,4-benzoquinone + H+ + S-adenosyl-L-homocysteine  (mitochondrion)
   Genes: YALI0F27247g and YALI0B15664g and YALI0A09042g and YALI0F27313g and YALI0C18205g and YALI0B15884g and YALI0E15224g
   Evidence: PMID 15792955
   Note: Reaction included due to orthology and bidirectional BLAST with S. cerevisiae gene, added by getModelFromHomology, manual curated grRules

3. quinone oxidoreductase, EC 1.14.13.-, 2.1.1.114, 2.1.1.201, 2.1.1.64, 2.7.-.-
   2-hexaprenyl-6-methoxy-3-methyl-1,4-benzoquinone + H+ + NADH + oxygen → 2-hexaprenyl-5-hydroxy-6-methoxy-3-methyl-1,4-benzoquinone + H2O + NAD  (mitochondrion)
   Genes: YALI0F27247g and YALI0B15664g and YALI0A09042g and YALI0F27313g and YALI0C18205g and YALI0B15884g and YALI0E15224g
   Note: Reaction included due to orthology and bidirectional BLAST with S. cerevisiae gene, added by getModelFromHomology, manual curated grRules

4. hexaprenyldihydroxybenzoate methyltransferase, EC 1.14.13.-, 2.1.1.114, 2.1.1.201, 2.1.1.64, 2.7.-.-
   2-hexaprenyl-5-hydroxy-6-methoxy-3-methyl-1,4-benzoquinone + H+ + S-adenosyl-L-methionine → S-adenosyl-L-homocysteine + ubiquinol-6  (mitochondrion)
   Genes: YALI0F27247g and YALI0B15664g and YALI0A09042g and YALI0F27313g and YALI0C18205g and YALI0B15884g and YALI0E15224g
   Note: Reaction included due to orthology and bidirectional BLAST with S. cerevisiae gene, added by getModelFromHomology, manual curated grRules

5. hydroxybenzoate octaprenyltransferase, EC 2.5.1.39
   4-hydroxybenzoate + hexaprenyl diphosphate → 3-hexaprenyl-4-hydroxybenzoic acid + diphosphate  (mitochondrion)
   Genes: YALI0F05610g
   Note: Reaction included due to orthology and bidirectional BLAST with S. cerevisiae gene, added by getModelFromHomology

6. S-adenosyl-L-methionine:3-hexaprenyl-4,5-dihydroxylate O-methyltransferase, EC 1.14.13.-, 2.1.1.114, 2.1.1.201, 2.1.1.64, 2.7.-.-
   3-hexaprenyl-4,5-dihydroxybenzoic acid + S-adenosyl-L-methionine → 3-hexaprenyl-4-hydroxy-5-methoxybenzoic acid + H+ + S-adenosyl-L-homocysteine  (mitochondrion)
   Genes: YALI0F27247g and YALI0B15664g and YALI0A09042g and YALI0F27313g and YALI0C18205g and YALI0B15884g and YALI0E15224g
   Evidence: PMID 15792955
   Note: Reaction included due to orthology and bidirectional BLAST with S. cerevisiae gene, added by getModelFromHomology, manual curated grRules

7. 2-aminoadipate transaminase, EC 2.6.1.39, 2.6.1.57, 2.6.1.7
   2-oxoadipic acid + L-glutamate ⇌ 2-oxoglutarate + L-2-aminoadipate  (cytoplasm)
   Genes: YALI0E08360g or YALI0E20977g or YALI0E28787g
   Evidence: PMID 10714900, 19342587
   Note: Reaction included due to orthology and bidirectional BLAST with S. cerevisiae gene, added by getModelFromHomology

8. phenylalanine transaminase, EC 2.6.1.39, 2.6.1.57
   2-oxoglutarate + L-phenylalanine ⇌ keto-phenylpyruvate + L-glutamate  (cytoplasm)
   Genes: YALI0E20977g
   Evidence: PMID 9491082, 9491083
   Note: Reaction included due to orthology and bidirectional BLAST with S. cerevisiae gene, added by getModelFromHomology

9. tyrosine transaminase, EC 2.6.1.39, 2.6.1.57
   3-(4-hydroxyphenyl)pyruvate + L-glutamate ⇌ 2-oxoglutarate + L-tyrosine  (cytoplasm)
   Genes: YALI0E20977g
   Evidence: PMID 9491082, 9491083
   Note: Reaction included due to orthology and bidirectional BLAST with S. cerevisiae gene, added by getModelFromHomology

10. tryptophan transaminase, EC 2.6.1.39, 2.6.1.57
   2-oxoglutarate + L-tryptophan → indole-3-pyruvate + L-glutamate  (cytoplasm)
   Genes: YALI0E20977g
   Evidence: PMID 9491082, 9491083
   Note: Reaction included due to orthology and bidirectional BLAST with S. cerevisiae gene, added by getModelFromHomology

Genes: YALI0E08360g, YALI0E20977g, YALI0E28787g, YALI0F27247g, YALI0B15664g, YALI0A09042g, YALI0F27313g, YALI0C18205g, YALI0B15884g, YALI0E15224g, YALI0F05610g

Subsystem: Ubiquinone and other terpenoid-quinone biosynthesis